Glutathione metabolism in Mycolicibacterium iranicum
Subsystem of 912594.4 (emmamglass/ProbioticsAndWomensHealth), a genome-scale metabolic model of Mycolicibacterium iranicum. It holds 12 reactions and 18 genes.
The model file names no subsystems; reactions are grouped by the subsystem or pathway that their identifiers have in BiGG, VMH, KEGG or MetaCyc, so a group may be only a fragment of its pathway.
Identifiers like hpaz:K756_11830 are KEGG genes, often of other species, which seem to stand in for this genome's matching genes.

reaction | equation | compartment | EC | gene rule | PMID
(5-Glutamyl)-peptide:amino-acid 5-glutamyltransferase | R-S-Glutathione + H2O ⇌ R-S-Cysteinylglycine + L-Glutamate | cytosol | 2.3.2.2 | hpaz:K756_11830 or amd:AMED_0106 or mauu:NCTC10437_02532 | -
Glutathione Gamma-Glutamylaminopeptidase | H2O + GSH ⇌ L-Glutamate + Cys-Gly | cytosol | 2.3.2.2, 3.4.19.13 | hpaz:K756_11830 or amd:AMED_0106 or mauu:NCTC10437_02532 | -
Gamma-Glutamylcysteine Synthetase | ATP + L-Glutamate + L-Cysteine → ADP + Phosphate + H+ + gamma-Glutamylcysteine | cytosol | 6.3.2.2 | mauu:NCTC10437_04645 or fre:Franean1_2292 or pfla:Pflav_054300 or mgi:Mflv_0171 or rha:RHA1_ro04240 or mva:Mvan_5486 | -
(5-L-Glutamyl)-L-amino-acid 5-glutamyltransferase (cyclizing) | gamma-Glutamylcysteine → L-Cysteine + 5-Oxoproline | cytosol | 2.3.2.4 | tsn:W908_04880 or mvu:Metvu_1295 | -
L-cysteinylglycine dipeptidase | H2O + Cys-Gly ⇌ Glycine + L-Cysteine | cytosol | 3.4.11.1, 3.4.11.2, 3.4.11.23 | msp:Mspyr1_22700 or mgi:Mflv_2577 or mmas:MYMAC_000658 | -
Cytosol Aminopeptidase | H2O + R-S-Cysteinylglycine ⇌ R-S-Alanine + Glycine | cytosol | 3.4.11.1, 3.4.11.2, 3.4.11.23 | msp:Mspyr1_22700 or mgi:Mflv_2577 or mmas:MYMAC_000658 | -
(5-L-Glutamyl)-L-amino-acid 5-glutamyltransferase (cyclizing) | (5-L-Glutamyl)-L-amino acid ⇌ L-Amino acid + 5-Oxoproline | cytosol | 2.3.2.4 | tsn:W908_04880 or mvu:Metvu_1295 | -
Glutathione:L-Amino-Acid 5-Glutamyltransferase | GSH + L-Amino acid ⇌ Cys-Gly + (5-L-Glutamyl)-L-amino acid | cytosol | 2.3.2.2 | hpaz:K756_11830 or amd:AMED_0106 or mauu:NCTC10437_02532 | -
S-adenosylmethioninamine:cadaverine 3-aminopropyltransferase | S-Adenosylmethioninamine + Cadaverine ⇌ Aminopropylcadaverine + H+ + 5-Methylthioadenosine | cytosol | 2.5.1.16 | parr:EOJ32_18195 | -
Isocitrate Dehydrogenase (Nadp+) | NADP + Isocitrate → NADPH + CO2 + 2-Oxoglutarate | cytosol | 1.1.1.42 | mauu:NCTC10437_03078 | -
GLUTATHIONE PEROXIDASE 6 | H2O2 + 2 GSH → 2 H2O + Oxidized glutathione | cytosol | 1.11.1.9 | mvq:MYVA_5020 | -
Glutathione Reductase (Nadph) | NADPH + H+ + Oxidized glutathione ⇌ NADP + 2 GSH | cytosol | 1.6.4.2, 1.8.1.7 | mzh:Mzhil_1631 | -